Pentose phosphate pathway in Stenotrophomonas maltophilia D457
Subsystem of AGORA 1.03 Stenotrophomonas maltophilia D457, a genome-scale metabolic model of Stenotrophomonas maltophilia D457. It holds 20 reactions and 18 genes.

1. Deoxyribokinase, EC 2.7.1.15
   ATP + 2-deoxy-D-ribose => 2-deoxy-D-ribose 5-phosphate(2-) + ADP + H+  (cytosol)
   Genes: g.25005.CDS.841

2. 2-Deoxy-D-Ribose 1-Phosphate 1, 5-Phosphomutase Ec:5.4.2.7
   2-Deoxy-D-ribose 1-phosphate <=> 2-deoxy-D-ribose 5-phosphate(2-)  (cytosol)
   Genes: g.25005.CDS.2006

3. beta-D-Glucose-6-phosphateNADP+ 1-oxoreductase, EC 1.1.1.363, 1.1.1.49
   beta-D-glucose 6-phosphate + NADP+ <=> 6-phospho-D-glucono-1,5-lactone + H+ + NADPH  (cytosol)
   Genes: 1163399.5.peg.1754

4. Glucose 6-Phosphate Dehydrogenase, EC 1.1.1.363, 1.1.1.49
   D-Glucose 6-phosphate + NADP+ <=> 6-phospho-D-glucono-1,5-lactone + H+ + NADPH  (cytosol)
   Genes: 1163399.5.peg.1754

5. 6-Phosphogluconolactonase, EC 3.1.1.31
   6-phospho-D-glucono-1,5-lactone + H2O => 6-Phospho-D-gluconate + H+  (cytosol)
   Genes: 1163399.5.peg.1752

6. 6-phosphogluconate dehydratase, EC 4.2.1.12
   6-Phospho-D-gluconate => 2-Dehydro-3-deoxy-D-gluconate 6-phosphate + H2O  (cytosol)
   Genes: 1163399.5.peg.1750

7. 2-dehydro-3-deoxy-D-gluconate-6-phosphate
   2-Dehydro-3-deoxy-D-gluconate 6-phosphate <=> Glyceraldehyde 3-phosphate + pyruvate  (cytosol)
   Genes: 1163399.5.peg.1749 or 1163399.5.peg.27

8. Transaldolase, EC 2.2.1.2
   Glyceraldehyde 3-phosphate + Sedoheptulose 7-phosphate <=> D-Erythrose 4-phosphate + D-Fructose 6-phosphate  (cytosol)
   Genes: 1163399.5.peg.733

9. Sedoheptulose 1,7-bisphosphate D-glyceraldehyde-3-phosphate-lyase, EC 4.1.2, 4.1.2.13
   Sedoheptulose 1,7-bisphosphate <=> Dihydroxyacetone phosphate + D-Erythrose 4-phosphate  (cytosol)
   Genes: g.25005.CDS.3154

10. Transketolase, EC 2.2.1.1
   D-Erythrose 4-phosphate + D-xylulose 5-phosphate(2-) <=> D-Fructose 6-phosphate + Glyceraldehyde 3-phosphate  (cytosol)
   Genes: 1163399.5.peg.3486

11. Transketolase, EC 2.2.1.1
   alpha-D-Ribose 5-phosphate + D-xylulose 5-phosphate(2-) <=> Glyceraldehyde 3-phosphate + Sedoheptulose 7-phosphate  (cytosol)
   Genes: 1163399.5.peg.3486

12. ATPSedoheptulose 7-phosphate 1-phosphotransferase, EC 2.7.1, 2.7.1.11
   ATP + Sedoheptulose 7-phosphate => ADP + H+ + Sedoheptulose 1,7-bisphosphate  (cytosol)
   Genes: g.25005.CDS.3508

13. Phosphogluconate Dehydrogenase, EC 1.1.1.351, 1.1.1.44
   6-Phospho-D-gluconate + NADP+ => CO2 + NADPH + D-ribulose 5-phosphate(2-)  (cytosol)
   Genes: 1163399.5.peg.3710

14. Ribulose 5-Phosphate 3-Epimerase, EC 5.1.3.1
   D-ribulose 5-phosphate(2-) <=> D-xylulose 5-phosphate(2-)  (cytosol)
   Genes: g.25005.CDS.4235 or g.25005.CDS.125

15. Ribose-5-Phosphate Isomerase, EC 5.3.1.6
   alpha-D-Ribose 5-phosphate <=> D-ribulose 5-phosphate(2-)  (cytosol)
   Genes: 1163399.5.peg.3541

16. phosphogluconate dehydrogenase, NAD-dependent
   6-Phospho-D-gluconate + NAD+ => CO2 + NADH + D-ribulose 5-phosphate(2-)  (cytosol)
   Genes: g.25005.CDS.3833

17. Phosphopentomutase, EC 5.4.2, 5.4.2.2, 5.4.2.7
   alpha-D-Ribose 1-phosphate <=> alpha-D-Ribose 5-phosphate  (cytosol)
   Genes: g.25005.CDS.2006

18. Phosphoribosylpyrophosphate Synthetase, EC 2.7.6.1
   ATP + alpha-D-Ribose 5-phosphate <=> AMP + H+ + 5-Phospho-alpha-D-ribose 1-diphosphate  (cytosol)
   Genes: g.25005.CDS.400

19. Ribokinase, EC 2.7.1.15
   ATP + D-ribose => ADP + H+ + alpha-D-Ribose 5-phosphate  (cytosol)
   Genes: g.25005.CDS.841

20. Xylulokinase, EC 2.7.1.17
   ATP + D-xylulose => ADP + H+ + D-xylulose 5-phosphate(2-)  (cytosol)
   Genes: g.25005.CDS.2928